Phosphatidylcholine Biosynthesis PC(22:6(4Z,7Z,10Z,13Z,16Z,19Z)/20:3(8Z,11Z,14Z)) (PW168431)

Organism: Rattus norvegicus
Category: Metabolic
Propagated by homology from PW015856

Reactions among these elements:
1. Ethanolamine + Adenosine triphosphate => O-Phosphoethanolamine + Adenosine diphosphate + Hydrogen Ion; catalyst: Choline/ethanolamine kinase (Chka)
2. Cytidine triphosphate + O-Phosphoethanolamine => Pyrophosphate + CDP-ethanolamine; catalyst: Ethanolamine-phosphate cytidylyltransferase (Pcyt2)
3. CDP-ethanolamine + DG(22:6(4Z,7Z,10Z,13Z,16Z,19Z)/20:3(8Z,11Z,14Z)/0:0) => Cytidine monophosphate + PE(22:6(4Z,7Z,10Z,13Z,16Z,19Z)/20:3(8Z,11Z,14Z)); catalyst: Choline/ethanolaminephosphotransferase
4. S-Adenosylmethionine + PE(22:6(4Z,7Z,10Z,13Z,16Z,19Z)/20:3(8Z,11Z,14Z)) => S-Adenosylhomocysteine + PE-NMe(22:6(4Z,7Z,10Z,13Z,16Z,19Z)/20:3(8Z,11Z,14Z)); catalyst: Phosphatidylethanolamine N-methyltransferase
5. PE-NMe(22:6(4Z,7Z,10Z,13Z,16Z,19Z)/20:3(8Z,11Z,14Z)) + S-Adenosylmethionine => PE-NMe2(22:6(4Z,7Z,10Z,13Z,16Z,19Z)/20:3(8Z,11Z,14Z)) + S-Adenosylhomocysteine; catalyst: Phosphatidylethanolamine N-methyltransferase
6. S-Adenosylmethionine + PE-NMe2(22:6(4Z,7Z,10Z,13Z,16Z,19Z)/20:3(8Z,11Z,14Z)) => S-Adenosylhomocysteine + PC(22:6(4Z,7Z,10Z,13Z,16Z,19Z)/20:3(8Z,11Z,14Z)); catalyst: Phosphatidylethanolamine N-methyltransferase
7. Choline + Adenosine triphosphate => Phosphorylcholine + Adenosine diphosphate; catalyst: Choline/ethanolamine kinase (Chka)
8. Phosphorylcholine + Cytidine triphosphate + Hydrogen Ion => CDP-Choline + Pyrophosphate; catalyst: Choline-phosphate cytidylyltransferase (Pcyt1a)
9. CDP-Choline + DG(22:6(4Z,7Z,10Z,13Z,16Z,19Z)/20:3(8Z,11Z,14Z)/0:0) => Cytidine monophosphate + Hydrogen Ion + PC(22:6(4Z,7Z,10Z,13Z,16Z,19Z)/20:3(8Z,11Z,14Z)); catalyst: Choline/ethanolaminephosphotransferase
10. Phosphorylcholine => CDP-Choline; catalyst: Choline-phosphate cytidylyltransferase A (Pcyt2)
11. PS(22:6(4Z,7Z,10Z,13Z,16Z,19Z)/20:3(8Z,11Z,14Z)) => PE(22:6(4Z,7Z,10Z,13Z,16Z,19Z)/20:3(8Z,11Z,14Z)) + Carbon dioxide; catalyst: Phosphatidylserine decarboxylase

Proteins:
Ethanolamine-phosphate cytidylyltransferase (Pcyt2, Q6AZ30); Ethanolamine-phosphate cytidylyltransferase (Pcyt2, O88637); Phosphatidylethanolamine N-methyltransferase (Pemt, Q08388); Phosphatidylethanolamine N-methyltransferase (Pemt, Q5BK89); Choline-phosphate cytidylyltransferase; Choline/ethanolamine kinase; Choline/EthanolaminePhosphoTransferase

Genes in the diagram:
Pcyt1b, Etnk2, Selenoi, Pisd

Metabolites:
Adenosine diphosphate; Adenosine triphosphate; Carbon dioxide; CDP-Choline; CDP-ethanolamine; Choline; Cytidine monophosphate; Cytidine triphosphate; DG(22:6(4Z,7Z,10Z,13Z,16Z,19Z)/20:3(8Z,11Z,14Z)/0:0); Ethanolamine; Hydrogen Ion; O-Phosphoethanolamine; PC(22:6(4Z,7Z,10Z,13Z,16Z,19Z)/20:3(8Z,11Z,14Z)); PE(22:6(4Z,7Z,10Z,13Z,16Z,19Z)/20:3(8Z,11Z,14Z)); PE-NMe(22:6(4Z,7Z,10Z,13Z,16Z,19Z)/20:3(8Z,11Z,14Z)); PE-NMe2(22:6(4Z,7Z,10Z,13Z,16Z,19Z)/20:3(8Z,11Z,14Z)); Phosphorylcholine; PS(22:6(4Z,7Z,10Z,13Z,16Z,19Z)/20:3(8Z,11Z,14Z)); Pyrophosphate; S-Adenosylhomocysteine; S-Adenosylmethionine

Description:
Phosphatidylcholines (PC) are a class of phospholipids that incorporate a phosphocholine headgroup into a diacylglycerol backbone. They are the most abundant phospholipid in eukaryotic cell membranes and has both structural and signalling roles. In eukaryotes, there exist two phosphatidylcholine biosynthesis pathways: the Kennedy pathway and the methylation pathway. The Kennedy pathway begins with the direct phosphorylation of free choline into phosphocholine followed by conversion into CDP-choline and subsequently phosphatidylcholine. It is the major synthesis route in animals. The methylation pathway involves the 3 successive methylations of phosphatidylethanolamine to form phosphatidylcholine. The first reaction of the Kennedy pathway involves the cytosol-localized enzyme choline/ethanolamine kinase catalyzing the conversion of choline into phosphocholine. Second, choline-phosphate cytidylyltransferase, localized to the endoplasmic reticulum membrane, catalyzes the conversion of phosphocholine to CDP-choline. Last, choline/ethanolaminephosphotransferase catalyzes phosphatidylcholine biosynthesis from CDP-choline. It requires either magnesium or manganese ions as cofactors. A parallel Kennedy pathway forms phosphatidylethanolamine from ethanolamine - the only difference being a different enzyme, ethanolamine-phosphate cytidylyltransferase, catalyzing the second step. Phosphatidylethanolamine is also synthesized from phosphatidylserine in the mitochondrial membrane by phosphatidylserine decarboxylase. Phosphatidylethanolamine funnels into the methylation pathway in which phosphatidylethanolamine N-methyltransferase (PEMT) then catalyzes three sequential N-methylation steps to convert phosphatidylethanolamine to phosphatidylcholine. PEMT uses S-adenosyl-L-methionine as a methyl donor.